One subsystem of CA (cumbof/muODE), a genome-scale metabolic model of an organism or community that the file does not name: 3 reactions and 2 genes.

1. GMP:diphosphate 5-phospho-alpha-D-ribosyltransferase, EC 2.4.2.22
   PRPP + Guanine => PPi + H+ + GMP  (cytosol)

2. Adenine aminohydrolase, EC 3.5.4.2
   H2O + H+ + Adenine => NH3 + HYXN  (cytosol)
   Genes: AAVN02000005_1_45

3. XMP:pyrophosphate phosphoribosyltransferase, EC 2.4.2.22
   PRPP + XAN => PPi + H+ + XMP  (cytosol)
   Genes: AAVN02000001_1_201

Subsystem: adenine salvage